One subsystem of AGORA2 Escherichia coli B171, a genome-scale metabolic model of Escherichia coli B171, version 2.01: 28 reactions and 45 genes.

1. 2-dehydro-3-deoxy-D-pentonate aldolase
   2-Dehydro-3-deoxy-L-pentonate <=> glycolaldehyde + Pyruvate  (cytosol)
   Genes: WP_001198699.1

2. 2-Dehydro-3-deoxy-D-fuconate glycolaldehyde
   2-Dehydro-3-deoxy-D-fuconate <=> (R)-lactaldehyde + Pyruvate  (cytosol)
   Genes: WP_001198699.1

3. lacaldehyde reductase (R-propane-1,2-diol forming), EC 1.1.1.77
   H+ + (R)-lactaldehyde + NADH <=> (R)-propane-1,2-diol + NAD+  (cytosol)
   Genes: ECB171_RS04635 or WP_000013588.1

4. arabinose-5-phosphate isomerase, EC 5.3.1.13
   D-ribulose 5-phosphate(2-) <=> D-Arabinose 5-phosphate  (cytosol)
   Genes: ECB171_RS19100 or ECB171_RS04300

5. ATP:D-arabinose 5-phosphotransferase
   D-Arabinose + ATP <=> ADP + D-Arabinose 5-phosphate + H+  (cytosol)
   Genes: ECB171_RS13615

6. altronate hydrolase, EC 4.2.1.7
   D-Altronate => 2-Dehydro-3-deoxy-D-gluconate + H2O  (cytosol)
   Genes: ECB171_RS11490

7. 2-dehydro-3-deoxygluconokinase, EC 2.7.1.178, 2.7.1.45
   2-Dehydro-3-deoxy-D-gluconate + ATP => 2-Dehydro-3-deoxy-D-gluconate 6-phosphate + ADP + H+  (cytosol)
   Genes: ECB171_RS16675

8. 2-deoxy-D-gluconate 3-dehydrogenase
   2-Dehydro-3-deoxy-D-gluconate + NAD+ <=> 2,5-Diketo-3-deoxy-D-gluconate + H+ + NADH  (cytosol)
   Genes: ECB171_RS04305 or WP_000603508.1

9. L-arabinose isomerase, EC 5.3.1.4
   L-arabinose <=> L-Ribulose  (cytosol)
   Genes: (WP_000151708.1 or ECB171_RS20725) or (ECB171_RS17155 or WP_001170701.1 or ECB171_RS02445)

10. 2-deoxy-D-gluconate 3-dehydrogenase
   2-Deoxy-D-gluconate + NAD+ <=> 3-Dehydro-2-deoxy-D-gluconate + H+ + NADH  (cytosol)
   Genes: WP_000603508.1 or ECB171_RS04305

11. D ribose aldose ketose isomerase
   D-ribose <=> D-ribulose  (cytosol)
   Genes: ECB171_RS01020

12. D-Galactono-1,4-lactone hydroxyacylhydrolase
   gamma-D-Galactonolactone + H2O <=> D-Galactonate + H+  (cytosol)
   Genes: WP_000635545.1

13. ATP:D-galacturonate 1-phosphotransferase
   ATP + D-Galacturonate <=> ADP + D-Galacturonate 1-phosphate  (cytosol)
   Genes: WP_001295424.1

14. glucuronate isomerase (D-glucuronate), EC 5.3.1.12
   D-glucuronate <=> D-Fructuronate  (cytosol)
   Genes: (ECB171_RS11495 or WP_000187455.1) or WP_000586499.1

15. Mannonate oxidoreductase, EC 1.1.1.57
   D-Mannonate + NAD+ <=> D-Fructuronate + H+ + NADH  (cytosol)
   Genes: ECB171_RS04900 or WP_000208194.1

16. glucuronate isomerase (D-galacturonate), EC 5.3.1.12
   D-Galacturonate <=> D-Tagaturonate  (cytosol)
   Genes: (WP_000187455.1 or ECB171_RS11495) or WP_000586499.1

17. tagaturonate reductase, EC 1.1.1.58
   D-Altronate + NAD+ <=> H+ + NADH + D-Tagaturonate  (cytosol)
   Genes: ECB171_RS02095 or WP_000854651.1

18. 3-keto-L-gulonate 6-phosphate decarboxylase, EC 4.1.1.85
   3-keto-L-gulonate-6-phosphate + H+ => CO2 + L-Xylulose 5-phosphate  (cytosol)
   Genes: ECB171_RS05775

19. L-ribulose-5-phosphate 3-epimerase, EC 5.1.3.22, 5.-.-.-
   L-Ribulose 5-phosphate <=> L-Xylulose 5-phosphate  (cytosol)
   Genes: ECB171_RS05770 or (ECB171_RS22690 or WP_001167553.1 or WP_000158546.1)

20. D-mannonate hydrolyase, EC 4.2.1.8
   D-Mannonate => 2-Dehydro-3-deoxy-D-gluconate + H2O  (cytosol)
   Genes: WP_000438577.1 or ECB171_RS04905

21. ATP:D-ribulose-5-phosphate 1-phosphotransferase, EC 2.7.1.19
   ATP + D-ribulose 5-phosphate(2-) <=> ADP + H+ + D-Ribulose 1,5-bisphosphate  (cytosol)
   Genes: WP_001274680.1 or ECB171_RS19465

22. L-ribulose-phosphate 4-epimerase, EC 5.1.3.4
   L-Ribulose 5-phosphate <=> D-xylulose 5-phosphate(2-)  (cytosol)
   Genes: ECB171_RS20730 or WP_000888642.1

23. Rhamnulokinase, EC 2.7.1.5
   ATP + L-xylulose <=> ADP + H+ + L-Xylulose 1-phosphate  (cytosol)
   Genes: WP_000144076.1 or ECB171_RS09875

24. UDP-glucose 4,6-hydro-lyase (UDP-4-dehydro-6-deoxy-D-glucose-forming)
   UDPglucose <=> H2O + UDP-4-dehydro-6-deoxy-D-glucose  (cytosol)
   Genes: ECB171_RS04905 or WP_000438577.1

25. UDPglucoseNAD+ oxidoreductase, EC 1.1.1.22
   H2O + 2 NAD+ + UDPglucose <=> 3 H+ + 2 NADH + UDP-D-glucuronate  (cytosol)
   Genes: WP_000704787.1 or ECB171_RS17200

26. xylose isomerase, EC 5.3.1.5
   aldehydo-D-xylose <=> D-xylulose  (cytosol)
   Genes: (ECB171_RS10100 or WP_001149592.1) or (ECB171_RS06055 or WP_000790009.1)

27. 3-Dehydro-L-gulonate:NAD+ 2-oxidoreductase, EC 1.1.1.130
   3-dehydro-L-gulonate + NADP+ <=> (4R,5S)-4,5,6-trihydroxy-2,3-dioxohexanoate + H+ + NADPH  (cytosol)
   Genes: ECB171_RS10150 or ECB171_RS10150

28. 2,3 dioxo-L-gulonate reductase, EC 1.1.1.-
   (4R,5S)-4,5,6-trihydroxy-2,3-dioxohexanoate + H+ + NADH => 3-dehydro-L-gulonate + NAD+  (cytosol)
   Genes: ECB171_RS10150 or ECB171_RS10150

Subsystem: Pentose and glucuronate interconversions